A KEGG organism pathway
Organism: Lacticaseibacillus paracasei Zhang (Prokaryotes > Bacteria > Bacilli > Lacticaseibacillus)
Genes are placed on KEGG's reference pathway by orthology. The organism may not use every step.

Reaction sequence 1:
1) L-Aspartate => 4-Phospho-L-aspartate. ATP + L-Aspartate <=> ADP + 4-Phospho-L-aspartate (R00480, EC 2.7.2.4). Catalysed by aspartate kinase: LCAZH_0109, LCAZH_2112.
2) 4-Phospho-L-aspartate => L-Aspartate 4-semialdehyde. L-Aspartate 4-semialdehyde + Orthophosphate + NADP+ <=> 4-Phospho-L-aspartate + NADPH + H+ (R02291, EC 1.2.1.11). Catalysed by aspartate-semialdehyde dehydrogenase: LCAZH_0111.
3) L-Aspartate 4-semialdehyde => (2S,4S)-4-Hydroxy-2,3,4,5-tetrahydrodipicolinate. L-Aspartate 4-semialdehyde + Pyruvate <=> (2S,4S)-4-Hydroxy-2,3,4,5-tetrahydrodipicolinate + H2O (R10147, EC 4.3.3.7). Catalysed by 4-hydroxy-tetrahydrodipicolinate synthase: LCAZH_0105, LCAZH_2713.
4) (2S,4S)-4-Hydroxy-2,3,4,5-tetrahydrodipicolinate => 2,3,4,5-Tetrahydrodipicolinate. 2,3,4,5-Tetrahydrodipicolinate + NAD+ + H2O <=> (2S,4S)-4-Hydroxy-2,3,4,5-tetrahydrodipicolinate + NADH + H+ (R04198, EC 1.17.1.8). Catalysed by 4-hydroxy-tetrahydrodipicolinate reductase: LCAZH_0104. Alternatively: 2,3,4,5-Tetrahydrodipicolinate + NADP+ + H2O <=> (2S,4S)-4-Hydroxy-2,3,4,5-tetrahydrodipicolinate + NADPH + H+ (R04199, EC 1.17.1.8). Catalysed by 4-hydroxy-tetrahydrodipicolinate reductase: LCAZH_0104.
5) 2,3,4,5-Tetrahydrodipicolinate => N-Acetyl-L-2-amino-6-oxopimelate. 2,3,4,5-Tetrahydrodipicolinate + Acetyl-CoA + H2O <=> N-Acetyl-L-2-amino-6-oxopimelate + CoA (R04364, EC 2.3.1.89). Catalysed by tetrahydrodipicolinate N-acetyltransferase: LCAZH_0107.
6) N-Acetyl-L-2-amino-6-oxopimelate => N6-Acetyl-LL-2,6-diaminoheptanedioate. N6-Acetyl-LL-2,6-diaminoheptanedioate + 2-Oxoglutarate <=> N-Acetyl-L-2-amino-6-oxopimelate + L-Glutamate (R04467, EC 2.6.1.-). Catalysed by aminotransferase: LCAZH_0808, LCAZH_2117.
7) N6-Acetyl-LL-2,6-diaminoheptanedioate => LL-2,6-Diaminoheptanedioate. N6-Acetyl-LL-2,6-diaminoheptanedioate + H2O <=> Acetate + LL-2,6-Diaminoheptanedioate (R02733, EC 3.5.1.47). Catalysed by N-acetyldiaminopimelate deacetylase: LCAZH_0106.
8) LL-2,6-Diaminoheptanedioate <=> meso-2,6-Diaminoheptanedioate (R02735, EC 5.1.1.7). Catalysed by diaminopimelate epimerase: LCAZH_0110.
9) meso-2,6-Diaminoheptanedioate => L-Lysine. meso-2,6-Diaminoheptanedioate <=> L-Lysine + CO2 (R00451, EC 4.1.1.20). Catalysed by diaminopimelate decarboxylase: LCAZH_0108.

Reaction sequence 2:
1) 5-Phospho-alpha-D-ribose 1-diphosphate => 1-(5-Phospho-D-ribosyl)-ATP. 1-(5-Phospho-D-ribosyl)-ATP + Diphosphate <=> ATP + 5-Phospho-alpha-D-ribose 1-diphosphate (R01071, EC 2.4.2.17). Catalysed by ATP phosphoribosyltransferase: LCAZH_1422; ATP phosphoribosyltransferase regulatory subunit: LCAZH_1423.
2) 1-(5-Phospho-D-ribosyl)-ATP => Phosphoribosyl-AMP. 1-(5-Phospho-D-ribosyl)-ATP + H2O <=> Phosphoribosyl-AMP + Diphosphate (R04035, EC 3.6.1.31). Catalysed by phosphoribosyl-ATP pyrophosphohydrolase: LCAZH_1415.
3) Phosphoribosyl-AMP => 5-(5-Phospho-D-ribosylaminoformimino)-1-(5-phosphoribosyl)-imidazole-4-carboxamide. Phosphoribosyl-AMP + H2O <=> 5-(5-Phospho-D-ribosylaminoformimino)-1-(5-phosphoribosyl)-imidazole-4-carboxamide (R04037, EC 3.5.4.19). Catalysed by phosphoribosyl-AMP cyclohydrolase: LCAZH_1416.
4) 5-(5-Phospho-D-ribosylaminoformimino)-1-(5-phosphoribosyl)-imidazole-4-carboxamide <=> N-(5'-Phospho-D-1'-ribulosylformimino)-5-amino-1-(5''-phospho-D-ribosyl)-4-imidazolecarboxamide (R04640, EC 5.3.1.16). Catalysed by phosphoribosylformimino-5-aminoimidazole carboxamide ribotide isomerase: LCAZH_1418.
5) N-(5'-Phospho-D-1'-ribulosylformimino)-5-amino-1-(5''-phospho-D-ribosyl)-4-imidazolecarboxamide => D-erythro-1-(Imidazol-4-yl)glycerol 3-phosphate. N-(5'-Phospho-D-1'-ribulosylformimino)-5-amino-1-(5''-phospho-D-ribosyl)-4-imidazolecarboxamide + L-Glutamine <=> D-erythro-1-(Imidazol-4-yl)glycerol 3-phosphate + 1-(5'-Phosphoribosyl)-5-amino-4-imidazolecarboxamide + L-Glutamate (R04558, EC 4.3.2.10). Catalysed by imidazole glycerol-phosphate synthase subunit HisF: LCAZH_1417; imidazole glycerol-phosphate synthase subunit HisH: LCAZH_1419.
6) D-erythro-1-(Imidazol-4-yl)glycerol 3-phosphate => 3-(Imidazol-4-yl)-2-oxopropyl phosphate. D-erythro-1-(Imidazol-4-yl)glycerol 3-phosphate <=> 3-(Imidazol-4-yl)-2-oxopropyl phosphate + H2O (R03457, EC 4.2.1.19). Catalysed by imidazoleglycerol-phosphate dehydratase: LCAZH_1420.
7) 3-(Imidazol-4-yl)-2-oxopropyl phosphate => L-Histidinol phosphate. L-Histidinol phosphate + 2-Oxoglutarate <=> 3-(Imidazol-4-yl)-2-oxopropyl phosphate + L-Glutamate (R03243, EC 2.6.1.9). Catalysed by histidinol-phosphate aminotransferase: LCAZH_1414, LCAZH_1424.
8) L-Histidinol phosphate => L-Histidinol. L-Histidinol phosphate + H2O <=> L-Histidinol + Orthophosphate (R03013, EC 3.1.3.15). Catalysed by histidinol-phosphatase (PHP family): LCAZH_2939.
9) L-Histidinol => L-Histidinal. L-Histidinol + NAD+ <=> L-Histidinal + NADH + H+ (R03012, EC 1.1.1.23). Catalysed by histidinol dehydrogenase: LCAZH_1421.
10) L-Histidinal => L-Histidine. L-Histidinal + H2O + NAD+ <=> L-Histidine + NADH + H+ (R01163, EC 1.1.1.23). Catalysed by histidinol dehydrogenase: LCAZH_1421.

Reaction sequence 3:
1) Glycerone phosphate <=> D-Glyceraldehyde 3-phosphate. D-Glyceraldehyde 3-phosphate <=> Glycerone phosphate (R01015, EC 5.3.1.1). Catalysed by triosephosphate isomerase (TIM): LCAZH_0912, LCAZH_2697.
2) D-Glyceraldehyde 3-phosphate <=> 3-Phospho-D-glyceroyl phosphate. D-Glyceraldehyde 3-phosphate + Orthophosphate + NAD+ <=> 3-Phospho-D-glyceroyl phosphate + NADH + H+ (R01061, EC 1.2.1.12). Catalysed by glyceraldehyde 3-phosphate dehydrogenase (phosphorylating): LCAZH_0910.
3) 3-Phospho-D-glyceroyl phosphate <=> 3-Phospho-D-glycerate. ATP + 3-Phospho-D-glycerate <=> ADP + 3-Phospho-D-glyceroyl phosphate (R01512, EC 2.7.2.3). Catalysed by phosphoglycerate kinase: LCAZH_0911.
4) 3-Phospho-D-glycerate <=> 2-Phospho-D-glycerate. 2-Phospho-D-glycerate <=> 3-Phospho-D-glycerate (R01518, EC 5.4.2.11). Catalysed by 2,3-bisphosphoglycerate-dependent phosphoglycerate mutase: LCAZH_1691, LCAZH_2094, LCAZH_2312.
5) 2-Phospho-D-glycerate <=> Phosphoenolpyruvate. 2-Phospho-D-glycerate <=> Phosphoenolpyruvate + H2O (R00658, EC 4.2.1.11). Catalysed by enolase 1/2/3: LCAZH_0913, LCAZH_2410.
6) Phosphoenolpyruvate => Pyruvate. ATP + Pyruvate <=> ADP + Phosphoenolpyruvate (R00200, EC 2.7.1.40). Catalysed by pyruvate kinase: LCAZH_1352.

Reaction sequence 4:
1) L-Aspartate => 4-Phospho-L-aspartate. Reaction R00480 (LCAZH_0109, LCAZH_2112), as in step 1 of reaction sequence 1.
2) 4-Phospho-L-aspartate => L-Aspartate 4-semialdehyde. Reaction R02291 (LCAZH_0111), as in step 2 of reaction sequence 1.
3) L-Aspartate 4-semialdehyde => L-Homoserine. L-Homoserine + NAD+ <=> L-Aspartate 4-semialdehyde + NADH + H+ (R01773, EC 1.1.1.3). Catalysed by homoserine dehydrogenase: LCAZH_2111. Alternatively: L-Homoserine + NADP+ <=> L-Aspartate 4-semialdehyde + NADPH + H+ (R01775, EC 1.1.1.3). Catalysed by homoserine dehydrogenase: LCAZH_2111.
4) L-Homoserine => O-Phospho-L-homoserine. ATP + L-Homoserine <=> ADP + O-Phospho-L-homoserine (R01771, EC 2.7.1.39). Catalysed by homoserine kinase: LCAZH_2109.
5) O-Phospho-L-homoserine => L-Threonine. O-Phospho-L-homoserine + H2O <=> L-Threonine + Orthophosphate (R01466, EC 4.2.3.1). Catalysed by threonine synthase: LCAZH_2110.

Reaction sequence 5:
1) D-Ribulose 5-phosphate + Formaldehyde <=> D-arabino-Hex-3-ulose 6-phosphate (R05338, EC 4.1.2.43). Catalysed by 3-hexulose-6-phosphate synthase: LCAZH_0412.
2) D-arabino-Hex-3-ulose 6-phosphate <=> D-Fructose 6-phosphate (R05339, EC 5.3.1.27). Catalysed by 6-phospho-3-hexuloisomerase: LCAZH_0413.
3) D-Fructose 6-phosphate <=> D-Fructose 1,6-bisphosphate. ATP + D-Fructose 6-phosphate <=> ADP + D-Fructose 1,6-bisphosphate (R00756, EC 2.7.1.11). Catalysed by 6-phosphofructokinase 1: LCAZH_1351.
4) D-Fructose 1,6-bisphosphate <=> D-Glyceraldehyde 3-phosphate. D-Fructose 1,6-bisphosphate <=> Glycerone phosphate + D-Glyceraldehyde 3-phosphate (R01068, EC 4.1.2.13). Catalysed by fructose-bisphosphate aldolase, class II: LCAZH_0191, LCAZH_0381, LCAZH_0464.

Reaction sequence 6:
1) L-Glutamate => L-Glutamyl 5-phosphate. ATP + L-Glutamate <=> ADP + L-Glutamyl 5-phosphate (R00239, EC 2.7.2.11). Catalysed by glutamate 5-kinase: LCAZH_2324.
2) L-Glutamyl 5-phosphate => L-Glutamate 5-semialdehyde. L-Glutamate 5-semialdehyde + Orthophosphate + NADP+ <=> L-Glutamyl 5-phosphate + NADPH + H+ (R03313, EC 1.2.1.41). Catalysed by glutamate-5-semialdehyde dehydrogenase: LCAZH_2323.
3) L-Glutamate 5-semialdehyde => (S)-1-Pyrroline-5-carboxylate. L-Glutamate 5-semialdehyde <=> (S)-1-Pyrroline-5-carboxylate + H2O (R03314). Non-enzymatic.
4) (S)-1-Pyrroline-5-carboxylate => L-Proline. L-Proline + NADP+ <=> (S)-1-Pyrroline-5-carboxylate + NADPH + H+ (R01251, EC 1.5.1.2). Catalysed by pyrroline-5-carboxylate reductase: LCAZH_1800.

Reaction sequence 7:
1) L-Serine => O-Acetyl-L-serine. L-Serine + Acetyl-CoA <=> O-Acetyl-L-serine + CoA (R00586, EC 2.3.1.30). Catalysed by serine O-acetyltransferase: LCAZH_0510.
2) O-Acetyl-L-serine + Hydrogen sulfide => L-Cysteine. O-Acetyl-L-serine + Hydrogen sulfide <=> L-Cysteine + Acetate (R00897, EC 2.5.1.47). Catalysed by cysteine synthase: LCAZH_0511.

Reaction sequence 8 (genes listed for only part of it):
1) L-Aspartate => 4-Phospho-L-aspartate. Reaction R00480 (LCAZH_0109, LCAZH_2112), as in step 1 of reaction sequence 1.
2) 4-Phospho-L-aspartate => L-Aspartate 4-semialdehyde. Reaction R02291 (LCAZH_0111), as in step 2 of reaction sequence 1.
3) L-Aspartate 4-semialdehyde => L-Homoserine. Reaction R01773 (LCAZH_2111), as in step 3 of reaction sequence 4. Alternatively: Reaction R01775 (LCAZH_2111), as in step 3 of reaction sequence 4.
4) L-Homoserine => O-Succinyl-L-homoserine. Reaction R01777. No gene is listed for this step.
5) O-Succinyl-L-homoserine => L-Cystathionine. Reaction R03260. No gene is listed for this step.
6) From the product of step 3: L-Homoserine => O-Phospho-L-homoserine. Reaction R01771 (LCAZH_2109), as in step 4 of reaction sequence 4.
7) O-Phospho-L-homoserine => L-Cystathionine. Reaction R13363. No gene is listed for this step.
8) L-Cystathionine => L-Homocysteine. L-Cystathionine + H2O <=> L-Homocysteine + Ammonia + Pyruvate (R01286, EC 4.4.1.13). Catalysed by cysteine-S-conjugate beta-lyase: LCAZH_0514; cysteine-S-conjugate beta-lyase: LCAZH_0330, LCAZH_0837.
9) L-Homocysteine => L-Methionine. 5-Methyltetrahydropteroyltri-L-glutamate + L-Homocysteine <=> Tetrahydropteroyltri-L-glutamate + L-Methionine (R04405, EC 2.1.1.14). Catalysed by 5-methyltetrahydropteroyltriglutamate--homocysteine methyltransferase: LCAZH_0538.

Reaction sequence 9 (genes listed for only part of it):
1) Chorismate => Anthranilate. Reaction R00985 or R00986. No gene is listed for this step.
2) Anthranilate => N-(5-Phospho-D-ribosyl)anthranilate. N-(5-Phospho-D-ribosyl)anthranilate + Diphosphate <=> Anthranilate + 5-Phospho-alpha-D-ribose 1-diphosphate (R01073, EC 2.4.2.18). Catalysed by anthranilate phosphoribosyltransferase: LCAZH_0088.
3) N-(5-Phospho-D-ribosyl)anthranilate <=> 1-(2-Carboxyphenylamino)-1-deoxy-D-ribulose 5-phosphate (R03509, EC 5.3.1.24). Catalysed by phosphoribosylanthranilate isomerase: LCAZH_0086.
4) 1-(2-Carboxyphenylamino)-1-deoxy-D-ribulose 5-phosphate => Indoleglycerol phosphate. 1-(2-Carboxyphenylamino)-1-deoxy-D-ribulose 5-phosphate <=> Indoleglycerol phosphate + CO2 + H2O (R03508, EC 4.1.1.48). Catalysed by indole-3-glycerol phosphate synthase: LCAZH_0087.
5) Indoleglycerol phosphate => L-Tryptophan. L-Serine + Indoleglycerol phosphate <=> L-Tryptophan + D-Glyceraldehyde 3-phosphate + H2O (R02722, EC 4.2.1.20). Catalysed by tryptophan synthase alpha chain: LCAZH_0084; tryptophan synthase beta chain: LCAZH_0085.

Reaction sequence 10 (genes listed for only part of it):
1) L-Methionine => S-Adenosyl-L-methionine. Orthophosphate + Diphosphate + S-Adenosyl-L-methionine <=> ATP + L-Methionine + H2O (R00177, EC 2.5.1.6). Catalysed by S-adenosylmethionine synthetase: LCAZH_0820.
2) S-Adenosyl-L-methionine => S-Adenosyl-L-homocysteine. Reaction R10404. No gene is listed for this step.
3) S-Adenosyl-L-homocysteine => S-Ribosyl-L-homocysteine. S-Adenosyl-L-homocysteine + H2O <=> S-Ribosyl-L-homocysteine + Adenine (R00194, EC 3.2.2.9). Catalysed by adenosylhomocysteine nucleosidase: LCAZH_1280.
4) S-Ribosyl-L-homocysteine => L-Homocysteine. S-Ribosyl-L-homocysteine <=> (S)-4,5-Dihydroxypentane-2,3-dione + L-Homocysteine (R01291, EC 4.4.1.21). Catalysed by S-ribosylhomocysteine lyase: LCAZH_0709.
5) L-Homocysteine => L-Cystathionine. Reaction R10305. No gene is listed for this step.
6) L-Cystathionine => L-Cysteine. Reaction R01001. No gene is listed for this step.

Reaction sequence 11 (genes listed for only part of it):
1) Carbamoyl phosphate + L-Ornithine => L-Citrulline. Reaction R01398. No gene is listed for this step.
2) L-Citrulline + L-Aspartate => N-(L-Arginino)succinate. ATP + L-Citrulline + L-Aspartate <=> AMP + Diphosphate + N-(L-Arginino)succinate (R01954, EC 6.3.4.5). Catalysed by argininosuccinate synthase: LCAZH_2823.
3) N-(L-Arginino)succinate => L-Arginine + Fumarate. N-(L-Arginino)succinate <=> Fumarate + L-Arginine (R01086, EC 4.3.2.1). Catalysed by argininosuccinate lyase: LCAZH_2824.

Further reactions:
- Pyruvate => (S)-2-Acetolactate. (S)-2-Acetolactate + CO2 <=> 2 Pyruvate (R00226, EC 2.2.1.6). Catalysed by acetolactate synthase I/II/III large subunit: LCAZH_1837.
- 3-Methyl-2-oxobutanoic acid <=> L-Valine. L-Valine + 2-Oxoglutarate <=> 3-Methyl-2-oxobutanoic acid + L-Glutamate (R01214, EC 2.6.1.42). Catalysed by branched-chain amino acid aminotransferase: LCAZH_1980.
- 2-Oxobutanoate => (S)-2-Aceto-2-hydroxybutanoate. Pyruvate + 2-Oxobutanoate <=> (S)-2-Aceto-2-hydroxybutanoate + CO2 (R08648, EC 2.2.1.6). Catalysed by acetolactate synthase I/II/III large subunit: LCAZH_1837.
- (S)-3-Methyl-2-oxopentanoic acid <=> L-Isoleucine. L-Isoleucine + 2-Oxoglutarate <=> (S)-3-Methyl-2-oxopentanoic acid + L-Glutamate (R02199, EC 2.6.1.42). Catalysed by branched-chain amino acid aminotransferase: LCAZH_1980.
- N-Succinyl-LL-2,6-diaminoheptanedioate => LL-2,6-Diaminoheptanedioate. N-Succinyl-LL-2,6-diaminoheptanedioate + H2O <=> Succinate + LL-2,6-Diaminoheptanedioate (R02734, EC 3.5.1.18). Catalysed by succinyl-diaminopimelate desuccinylase: LCAZH_1164, LCAZH_1783.
- L-Threonine => 2-Oxobutanoate. L-Threonine <=> 2-Oxobutanoate + Ammonia (R00996, EC 4.3.1.19). Catalysed by threonine dehydratase: LCAZH_2143.
- D-Xylulose 5-phosphate <=> D-Ribulose 5-phosphate. D-Ribulose 5-phosphate <=> D-Xylulose 5-phosphate (R01529, EC 5.1.3.1). Catalysed by ribulose-phosphate 3-epimerase: LCAZH_1610.
- D-Ribulose 5-phosphate <=> D-Ribose 5-phosphate. D-Ribose 5-phosphate <=> D-Ribulose 5-phosphate (R01056, EC 5.3.1.6). Catalysed by ribose 5-phosphate isomerase A: LCAZH_2287, LCAZH_2674.
- Chorismate <=> Prephenate (R01715, EC 5.4.99.5). Catalysed by chorismate mutase: LCAZH_1024.
- Phenylpyruvate => L-Phenylalanine. L-Phenylalanine + 2-Oxoglutarate <=> Phenylpyruvate + L-Glutamate (R00694, EC 2.6.1.9). Catalysed by histidinol-phosphate aminotransferase: LCAZH_1414, LCAZH_1424.
- 3-(4-Hydroxyphenyl)pyruvate => L-Tyrosine. L-Tyrosine + 2-Oxoglutarate <=> 3-(4-Hydroxyphenyl)pyruvate + L-Glutamate (R00734, EC 2.6.1.9). Catalysed by histidinol-phosphate aminotransferase: LCAZH_1414, LCAZH_1424.
- D-Ribose 5-phosphate => 5-Phospho-alpha-D-ribose 1-diphosphate. ATP + D-Ribose 5-phosphate <=> AMP + 5-Phospho-alpha-D-ribose 1-diphosphate (R01049, EC 2.7.6.1). Catalysed by ribose-phosphate pyrophosphokinase: LCAZH_2549, LCAZH_2889.
- Pyruvate => Oxaloacetate. ATP + Pyruvate + HCO3- <=> ADP + Orthophosphate + Oxaloacetate (R00344, EC 6.4.1.1). Catalysed by pyruvate carboxylase: LCAZH_1308.
- L-Aspartate => L-Alanine. L-Aspartate <=> L-Alanine + CO2 (R00397, EC 4.1.1.12). Catalysed by aspartate 4-decarboxylase: LCAZH_2752.
- L-Aspartate => L-Asparagine. ATP + L-Aspartate + L-Glutamine + H2O <=> AMP + Diphosphate + L-Asparagine + L-Glutamate (R00578, EC 6.3.5.4). Catalysed by asparagine synthase (glutamine-hydrolysing): LCAZH_2123.
- L-Glutamate => L-Glutamine. ATP + L-Glutamate + Ammonia <=> ADP + Orthophosphate + L-Glutamine (R00253, EC 6.3.1.2). Catalysed by glutamine synthetase: LCAZH_0470, LCAZH_1642.
- L-Glutamine => L-Glutamate. 2 L-Glutamate + NADP+ <=> L-Glutamine + 2-Oxoglutarate + NADPH + H+ (R00114, EC 1.4.1.13). Catalysed by glutamate synthase (NADPH) large chain: LCAZH_2519; glutamate synthase (NADPH) small chain: LCAZH_2518.
- Glycine <=> L-Serine. 5,10-Methylenetetrahydrofolate + Glycine + H2O <=> Tetrahydrofolate + L-Serine (R00945, EC 2.1.2.1). Catalysed by glycine hydroxymethyltransferase: LCAZH_1146.
- L-Serine => Pyruvate. L-Serine <=> Pyruvate + Ammonia (R00220, EC 4.3.1.17, 4.3.1.19). Catalysed by L-serine dehydratase: LCAZH_1187, LCAZH_1188; threonine dehydratase: LCAZH_2143.
- (S)-1-Pyrroline-5-carboxylate => L-Proline. L-Proline + NAD+ <=> (S)-1-Pyrroline-5-carboxylate + NADH + H+ (R01248, EC 1.5.1.2). Catalysed by pyrroline-5-carboxylate reductase: LCAZH_1800.
- O-Phospho-L-serine => L-Cysteine. O-Phospho-L-serine + Hydrogen sulfide <=> L-Cysteine + Orthophosphate (R07274, EC 2.5.1.47). Catalysed by cysteine synthase: LCAZH_0511.
- L-Histidinol => L-Histidine. L-Histidinol + 2 NAD+ + H2O <=> L-Histidine + 2 NADH + 2 H+ (R01158, EC 1.1.1.23). Catalysed by histidinol dehydrogenase: LCAZH_1421.
- L-Leucine <=> 4-Methyl-2-oxopentanoate. L-Leucine + 2-Oxoglutarate <=> 4-Methyl-2-oxopentanoate + L-Glutamate (R01090, EC 2.6.1.42). Catalysed by branched-chain amino acid aminotransferase: LCAZH_1980.

The pathway described above: Biosynthesis of amino acids - Lacticaseibacillus paracasei Zhang
KEGG pathway lcz01230
Class: Pathway map

Modules complete in this genome:
- Cysteine biosynthesis, serine => cysteine (M00021)
- Histidine biosynthesis, PRPP => histidine (M00026)
- Formaldehyde assimilation, ribulose monophosphate pathway (M00345)
- Glycolysis, core module involving three-carbon compounds (M00002)
- PRPP biosynthesis, ribose-5P => PRPP (M00005)
- Lysine biosynthesis, acetyl-DAP pathway, aspartate => lysine (M00525)
- Proline biosynthesis, glutamate => proline (M00015)
- Threonine biosynthesis, aspartate => homoserine => threonine (M00018)
- Pentose phosphate pathway, archaea, fructose-6P => ribose-5P (M00580)
